# Cardiolipin Biosynthesis CL(20:2(11Z,14Z)/16:0/18:4(6Z,9Z,12Z,15Z)/18:0) (SMP0220697)

Organism: Homo sapiens
Category: Metabolite Pathway / Metabolic

## Description
Cardiolipin (CL) is an important component of the inner mitochondrial membrane where it constitutes about 20% of the total lipid composition. It is essential for the optimal function of numerous enzymes that are involved in mitochondrial energy metabolism (Wikipedia). Cardiolipin biosynthesis occurs mainly in the mitochondria, but there also exists an alternative synthesis route for CDP-diacylglycerol that takes place in the endoplasmic reticulum. This second route may supplement this pathway. All membrane-localized enzymes are coloured dark green in the image. First, dihydroxyacetone phosphate (or glycerone phosphate) from glycolysis is used by the cytosolic enzyme glycerol-3-phosphate dehydrogenase [NAD(+)] to synthesize sn-glycerol 3-phosphate. Second, the mitochondrial outer membrane enzyme glycerol-3-phosphate acyltransferase esterifies an acyl-group to the sn-1 position of sn-glycerol 3-phosphate to form 1-acyl-sn-glycerol 3-phosphate (lysophosphatidic acid or LPA). Third, the enzyme 1-acyl-sn-glycerol-3-phosphate acyltransferase converts LPA into phosphatidic acid (PA or 1,2-diacyl-sn-glycerol 3-phosphate) by esterifying an acyl-group to the sn-2 position of the glycerol backbone. PA is then transferred to the inner mitochondrial membrane to continue cardiolipin synthesis. Fourth, magnesium-dependent phosphatidate cytidylyltransferase catalyzes the conversion of PA into CDP-diacylglycerol. Fifth, CDP-diacylglycerol--glycerol-3-phosphate 3-phosphatidyltransferase synthesizes phosphatidylglycerophosphate (PGP). Sixth, phosphatidylglycerophosphatase and protein-tyrosine phosphatase dephosphorylates PGP to form phosphatidylglycerol (PG). Last, cardiolipin synthase catalyzes the synthesis of cardiolipin by transferring a phosphatidyl group from a second CDP-diacylglycerol to PG. It requires a divalent metal cation cofactor.

## Proteins
Glycerol-3-phosphate dehydrogenase [NAD(+)], cytoplasmic (GPD1, P21695); 1-Acyl-sn-glycerol-3-phosphate acyltransferase epsilon (AGPAT5, Q9NUQ2); Phosphatidate cytidylyltransferase 2 (CDS2, O95674); CDP-diacylglycerol--glycerol-3-phosphate 3-phosphatidyltransferase, mitochondrial (PGS1, Q32NB8); Phosphatidylglycerophosphatase and protein-tyrosine phosphatase 1 (PTPMT1, Q8WUK0); Cardiolipin synthase (CRLS1, Q9UJA2); Glycerol-3-phosphate acyltransferase

## Genes in the diagram
GPAM

## Metabolites
Coenzyme A; Cytidine monophosphate; Cytidine triphosphate; Dihydroxyacetone phosphate; Eicosadienoyl-CoA; Glycerol 3-phosphate; Hydrogen Ion; LysoPA(20:2(11Z,14Z)/0:0); NAD; NADH; PA(20:2(11Z,14Z)/16:0); PG(16:0/16:0); Phosphate; Pyrophosphate; Water

## Reactions among these elements
1. Dihydroxyacetone phosphate + NADH => Glycerol 3-phosphate + NAD; catalysed by Glycerol-3-phosphate dehydrogenase [NAD(+)], cytoplasmic (GPD1)
2. Eicosadienoyl-CoA + Glycerol 3-phosphate => Coenzyme A + LysoPA(20:2(11Z,14Z)/0:0); catalysed by Glycerol-3-phosphate acyltransferase (GPAM)

## References
PMID 16678169, PMID 21173190, PMID 22409430, PMID 16460752, PMID 24549054, PMID 7772607, PMID 14702039, PMID 17974005